NAD metabolism in Enterococcus faecalis B1843
Subsystem of AGORA2 Enterococcus faecalis B1843, a genome-scale metabolic model of Enterococcus faecalis B1843, version 2.01. It holds 11 reactions and 9 genes.

1. NAD Kinase (NADK), EC 2.7.1.23
   ATP + NAD+ → ADP + H+ + NADP+  (cytosol)
   Genes: S9M_RS16515

2. NAD kinase (dTTP) (NADK2), EC 2.7.1.23
   dTTP + NAD+ → dTDP + H+ + NADP+  (cytosol)
   Genes: S9M_RS16515

3. NADH peroxidase (NPR)
   Hydrogen peroxide + H+ + NADH → 2 H2O + NAD+  (cytosol)
   Genes: S9M_RS13415

4. Purine-Nucleoside Phosphorylase (PNP), EC 2.4.2.-, 2.4.2.1
   phosphate + N-Ribosylnicotinamide ⇌ H+ + Nicotinamide + alpha-D-Ribose 1-phosphate  (cytosol)
   Genes: (S9M_RS04890 or S9M_RS04895) or S9M_RS04890

5. nicotinamidase (NNAM), EC 3.5.1.19
   H2O + Nicotinamide → Nicotinate + Ammonium  (cytosol)
   Genes: S9M_RS20020

6. NAPRTase (NAPRT), EC 2.4.2.11
   H+ + Nicotinate + 5-Phospho-alpha-D-ribose 1-diphosphate → Nicotinate D-ribonucleotide + Diphosphate  (cytosol)
   Genes: S9M_RS16315

7. Nicotinate-Nucleotide Adenylyltransferase (NNATr), EC 2.7.7.1, 2.7.7.18
   ATP + H+ + Nicotinate D-ribonucleotide → Deamino-NAD+ + Diphosphate  (cytosol)
   Genes: 1157352.3.2654_4.peg

8. NAD synthase (nh3) (NADS1), EC 6.3.1.5, 6.3.5.1
   ATP + Deamino-NAD+ + Ammonium → AMP + H+ + NAD+ + Diphosphate  (cytosol)
   Genes: 1157352.3.2425.peg

9. Nicotinate-nucleotide dimethylbenzimidazole phosphoribosyltransferase (NNDMBRT), EC 2.4.2.21
   5,6-Dimethylbenzimidazole + Nicotinate D-ribonucleotide → N1-(5-Phospho-alpha-D-ribosyl)-5,6-dimethylbenzimidazole + H+ + Nicotinate  (cytosol)

10. nucleotide phosphatase (NP1_r), EC 2.4.2.1
   H+ + Nicotinate + alpha-D-Ribose 1-phosphate ⇌ Nicotinate D-ribonucleoside + phosphate  (cytosol)
   Genes: S9M_RS04895 or S9M_RS04890

11. Nicotinate D-Ribonucleotide Phosphohydrolase (NT5C), EC 3.1.3.-, 3.1.3.5
   H2O + Nicotinate D-ribonucleotide → Nicotinate D-ribonucleoside + phosphate  (cytosol)
   Genes: S9M_RS04515

Genes: S9M_RS16515, 1157352.3.2425.peg, S9M_RS16315, S9M_RS20020, 1157352.3.2654_4.peg, S9M_RS04895, S9M_RS04890, S9M_RS13415, S9M_RS04515